Glutamate metabolism in Escherichia coli DEC8C
Subsystem of AGORA2 Escherichia coli DEC8C, a genome-scale metabolic model of Escherichia coli DEC8C, version 2.01. It holds 13 reactions and 21 genes.

- D-Glutamate ⇌ 5-Oxo-D-proline + H2O in the cytosol. D-Glutamate hydro-lyase (cyclizing), encoded by ECDEC8C_RS19550.
- D-Glutamate ⇌ L-glutamate in the cytosol. glutamate racemase (EC 5.1.1.3), encoded by 868172.3.5528.peg.
- 4-Aminobutanoate + 2-Oxoglutarate ⇌ L-glutamate + Succinic semialdehyde in the cytosol. 4-aminobutyrate transaminase (EC 2.6.1.19), encoded by ECDEC8C_RS10670 or ECDEC8C_RS20025.
- 2-Oxoglutarate + L-alanine ⇌ L-glutamate + Pyruvate in the cytosol. L-Alanine Transaminase (EC 2.6.1.2), encoded by 868172.3.3548.peg.
- ATP + L-glutamate + H+ ⇌ ADP + L-Glutamyl 1-phosphate in the cytosol. ATP:L-glutamate 1-phosphotransferase, encoded by ECDEC8C_RS22050 or WP_000111269.1.
- ATP + L-glutamate + Ammonium → ADP + L-glutamine + H+ + phosphate in the cytosol. Glutamine Synthetase (EC 6.3.1.2), encoded by 868172.3.5406_18.peg.
- L-glutamine + H2O → L-glutamate + Ammonium in the cytosol. glutaminase (EC 1.4.1.13, 1.4.7.1, 3.5.1.2, 3.5.1.38, 4.3.3.6, 6.3.4.2, 6.3.5.2, 6.3.5.4, 6.3.5.5), encoded by 868172.3.2348.peg or 868172.3.672.peg.
- L-glutamate + H+ → 4-Aminobutanoate + CO2 in the cytosol. Glutamate Decarboxylase (EC 4.1.1.15), encoded by (ECDEC8C_RS25275 or ECDEC8C_RS11640) or (WP_000978647.1 or WP_001295380.1).
- L-glutamate + H2O + NADP+ ⇌ 2-Oxoglutarate + H+ + NADPH + Ammonium in the cytosol. glutamate dehydrogenase (NADP) (EC 1.4.1.4), encoded by 868172.3.2713_8.peg.
- 2 L-glutamate + NADP+ ⇌ 2-Oxoglutarate + L-glutamine + H+ + NADPH in the cytosol. L-Glutamate:NADP+ oxidoreductase (transaminating) (EC 1.4.1.13), encoded by (ECDEC8C_RS23700 or ECDEC8C_RS19610) and ECDEC8C_RS23695.
- 2-Oxoglutarate + L-glutamine + H+ + NADH → 2 L-glutamate + NAD+ in the cytosol. glutamate synthase (NADH2) (EC 1.4.1.13), encoded by 868172.3.4700_1.peg or 868172.3.4701_2.peg.
- 1-Pyrroline-5-carboxylate + 2 H2O + NAD+ → L-glutamate + H+ + NADH in the cytosol. 1-pyrroline-5-carboxylate dehydrogenase (EC 1.5.1.12), encoded by ECDEC8C_RS07750.
- L-Glutamate 5-semialdehyde + H2O + NAD+ → L-glutamate + 2 H+ + NADH in the cytosol. 1-pyrroline-5-carboxylate dehydrogenase (EC 1.5.1.12), encoded by ECDEC8C_RS07750.

Genes: ECDEC8C_RS10670, ECDEC8C_RS20025, 868172.3.3548.peg, ECDEC8C_RS22050, WP_000111269.1, 868172.3.5406_18.peg, ECDEC8C_RS25275, ECDEC8C_RS11640, WP_000978647.1, WP_001295380.1, 868172.3.2713_8.peg, ECDEC8C_RS19550, 868172.3.2348.peg, 868172.3.672.peg, ECDEC8C_RS23700, ECDEC8C_RS19610, ECDEC8C_RS23695, 868172.3.5528.peg, 868172.3.4700_1.peg, 868172.3.4701_2.peg, ECDEC8C_RS07750